# Biosynthesis of various other secondary metabolites - Serratia sp. NGAS9
KEGG pathway sern00997
Organism: Serratia sp. NGAS9 (Prokaryotes > Bacteria > Enterobacteria > Serratia)
Projected from a reference pathway through KEGG orthologs, so not all of it need apply to this organism.
Only part of this genome's gene assignments is listed here.
Class: Metabolism > Biosynthesis of other secondary metabolites

Reactions
  L-Tyrosine => (2S)-3-(4-Hydroxyphenyl)-2-isocyanopropanoate. L-Tyrosine + D-Ribulose 5-phosphate <=> (2S)-3-(4-Hydroxyphenyl)-2-isocyanopropanoate + Hydroxyacetone + Formaldehyde + Orthophosphate + H2O (R12150, EC 4.1.99.24). Catalysed by L-tyrosine isonitrile synthase: GUC32_03195.
